Pentose phosphate pathway - Corynebacterium glutamicum K051
KEGG pathway cgu00030
Organism: Corynebacterium glutamicum K051 (Prokaryotes > Bacteria > Actinomycetota > Corynebacterium)
Projected from a reference pathway through KEGG orthologs, so not all of it need apply to this organism.
Class: Metabolism > Carbohydrate metabolism

Pentose phosphate pathway (Pentose phosphate cycle) (module M00004, complete in this genome):
Step 1: beta-D-Glucose 6-phosphate => D-Glucono-1,5-lactone 6-phosphate. beta-D-Glucose 6-phosphate + NADP+ <=> D-Glucono-1,5-lactone 6-phosphate + NADPH + H+ (R02736, EC 1.1.1.363, 1.1.1.49). Catalysed by glucose-6-phosphate 1-dehydrogenase: Zwf (WA5_1514). Alternatively: beta-D-Glucose 6-phosphate + NAD+ <=> D-Glucono-1,5-lactone 6-phosphate + NADH + H+ (R10907, EC 1.1.1.363). Catalysed by glucose-6-phosphate 1-dehydrogenase: Zwf.
Step 2: D-Glucono-1,5-lactone 6-phosphate => 6-Phospho-D-gluconate. D-Glucono-1,5-lactone 6-phosphate + H2O <=> 6-Phospho-D-gluconate (R02035, EC 3.1.1.31). Catalysed by 6-phosphogluconolactonase: DevB (WA5_1516).
Step 3: 6-Phospho-D-gluconate => D-Ribulose 5-phosphate. 6-Phospho-D-gluconate + NADP+ <=> D-Ribulose 5-phosphate + CO2 + NADPH + H+ (R01528, EC 1.1.1.44). Catalysed by 6-phosphogluconate dehydrogenase: Gnd (WA5_1396). Alternatively: 6-Phospho-D-gluconate + NAD+ <=> D-Ribulose 5-phosphate + CO2 + NADH + H+ (R10221, EC 1.1.1.343). Catalysed by 6-phosphogluconate dehydrogenase: Gnd.
Step 4: D-Ribulose 5-phosphate <=> D-Xylulose 5-phosphate (R01529, EC 5.1.3.1). Catalysed by ribulose-phosphate 3-epimerase: Rpe (WA5_1536).
Step 5: From the product of step 3: D-Ribulose 5-phosphate <=> D-Ribose 5-phosphate. D-Ribose 5-phosphate <=> D-Ribulose 5-phosphate (R01056, EC 5.3.1.6). Catalysed by ribose 5-phosphate isomerase B: Rpi (WA5_2337).
Step 6: D-Ribose 5-phosphate + D-Xylulose 5-phosphate <=> Sedoheptulose 7-phosphate + D-Glyceraldehyde 3-phosphate. Sedoheptulose 7-phosphate + D-Glyceraldehyde 3-phosphate <=> D-Ribose 5-phosphate + D-Xylulose 5-phosphate (R01641, EC 2.2.1.1). Catalysed by transketolase: Tkt (WA5_1512).
Step 7: Sedoheptulose 7-phosphate + D-Glyceraldehyde 3-phosphate <=> D-Erythrose 4-phosphate + D-Fructose 6-phosphate (R08575, EC 2.2.1.2). Catalysed by transaldolase: Tal (WA5_1513).
Step 8: D-Erythrose 4-phosphate + D-Xylulose 5-phosphate <=> D-Fructose 6-phosphate + D-Glyceraldehyde 3-phosphate. D-Fructose 6-phosphate + D-Glyceraldehyde 3-phosphate <=> D-Erythrose 4-phosphate + D-Xylulose 5-phosphate (R01067, EC 2.2.1.1). Catalysed by transketolase: Tkt.
Step 9: D-Fructose 6-phosphate <=> alpha-D-Glucose 6-phosphate. alpha-D-Glucose 6-phosphate <=> D-Fructose 6-phosphate (R13199, EC 5.3.1.9). Catalysed by glucose-6-phosphate isomerase: Pgi (WA5_0817).
Step 10: alpha-D-Glucose 6-phosphate <=> beta-D-Glucose 6-phosphate (R02739, EC 5.3.1.9). Catalysed by glucose-6-phosphate isomerase: Pgi.

Formaldehyde assimilation, ribulose monophosphate pathway (module M00345, partly present):
Step 1: D-Ribulose 5-phosphate + Formaldehyde <=> D-arabino-Hex-3-ulose 6-phosphate. Reaction R05338. No gene is listed for this step.
Step 2: D-arabino-Hex-3-ulose 6-phosphate <=> D-Fructose 6-phosphate. Reaction R05339. No gene is listed for this step.
Step 3: D-Fructose 6-phosphate => D-Fructose 1,6-bisphosphate. ATP + D-Fructose 6-phosphate <=> ADP + D-Fructose 1,6-bisphosphate (R00756, EC 2.7.1.11). Catalysed by ATP-dependent phosphofructokinase / diphosphate-dependent phosphofructokinase: PfkA (WA5_1202).
Step 4: D-Fructose 1,6-bisphosphate <=> D-Glyceraldehyde 3-phosphate. D-Fructose 1,6-bisphosphate <=> Glycerone phosphate + D-Glyceraldehyde 3-phosphate (R01068, EC 4.1.2.13). Catalysed by fructose-bisphosphate aldolase, class II: Fda (WA5_2673).

Further reactions:
* D-Ribose 5-phosphate <=> 5-Phospho-alpha-D-ribose 1-diphosphate. ATP + D-Ribose 5-phosphate <=> AMP + 5-Phospho-alpha-D-ribose 1-diphosphate (R01049, EC 2.7.6.1). Catalysed by ribose-phosphate pyrophosphokinase: PrsA (WA5_0905).
* D-Fructose 6-phosphate <=> D-Fructose 1,6-bisphosphate. Diphosphate + D-Fructose 6-phosphate <=> Orthophosphate + D-Fructose 1,6-bisphosphate (R00764, EC 2.7.1.90). Catalysed by ATP-dependent phosphofructokinase / diphosphate-dependent phosphofructokinase: PfkA.
* D-Fructose 1,6-bisphosphate => D-Fructose 6-phosphate. D-Fructose 1,6-bisphosphate + H2O <=> D-Fructose 6-phosphate + Orthophosphate (R00762, EC 3.1.3.11). Catalysed by fructose-1,6-bisphosphatase II: Fbp (WA5_0976).
* alpha-D-Glucose 6-phosphate <=> beta-D-Fructose 6-phosphate (R02740, EC 5.3.1.9). Catalysed by glucose-6-phosphate isomerase: Pgi.
* D-Gluconic acid => 6-Phospho-D-gluconate. ATP + D-Gluconic acid <=> ADP + 6-Phospho-D-gluconate (R01737, EC 2.7.1.12). Catalysed by gluconokinase: GntV (WA5_2399); gluconokinase: GntK (WA5_2905).
* D-Ribose <=> D-Ribose 5-phosphate. ATP + D-Ribose <=> ADP + D-Ribose 5-phosphate (R01051, EC 2.7.1.15). Catalysed by ribokinase: RbsK1 (WA5_1311), RbsK2 (WA5_2243).
* alpha-D-Ribose 1-phosphate <=> D-Ribose 5-phosphate (R01057, EC 5.4.2.2). Catalysed by phosphoglucomutase: Pgm (WA5_2453).
* 2-Deoxy-D-ribose 5-phosphate <=> D-Glyceraldehyde 3-phosphate. 2-Deoxy-D-ribose 5-phosphate <=> D-Glyceraldehyde 3-phosphate + Acetaldehyde (R01066, EC 4.1.2.4). Catalysed by deoxyribose-phosphate aldolase: DeoC (WA5_0372).
* Deoxyribose <=> 2-Deoxy-D-ribose 5-phosphate. 2-Deoxy-D-ribose 5-phosphate + ADP <=> Deoxyribose + ATP (R02750, EC 2.7.1.15). Catalysed by ribokinase: RbsK1, RbsK2.

Modules complete in this genome:
* Pentose phosphate pathway (Pentose phosphate cycle) (M00004)
* PRPP biosynthesis, ribose-5P => PRPP (M00005)
* Pentose phosphate pathway, oxidative phase, glucose-6P => ribulose-5P (M00006)
* Pentose phosphate pathway, non-oxidative phase, fructose-6P => ribose-5P (M00007)
